One subsystem of output (mishakula-group/BioEMMA_article), a genome-scale metabolic model of an organism or community that the file does not name: 7 reactions and 7 genes.

1. myo-Inositol-hexakisphosphate 3-phosphohydrolase, EC 3.1.3.62
   H2O + Phytate -> Phosphate + H+ + Inositol 1,2,4,5,6-pentakisphosphate  (cytosol)
   Genes: GJPNBCKF_00422 or GJPNBCKF_03604
   KEGG R03371; MetaNetX MNXR108127

2. myo-inositol-hexakisphosphate 4-phosphohydrolase, EC 3.1.3.62
   H2O + Phytate -> Phosphate + H+ + Inositol 1,2,3,5,6-pentakisphosphate  (cytosol)
   Genes: GJPNBCKF_00222 or GJPNBCKF_00422 or GJPNBCKF_00573 or GJPNBCKF_02927 or GJPNBCKF_02992 or GJPNBCKF_03604 or GJPNBCKF_03859
   KEGG R03372; MetaNetX MNXR101581

3. D-myo-Inositol 1,3,4,5-tetrakisphosphate 3-phosphohydrolase, EC 3.1.3.62
   H2O + Inositol 1,3,4,5-tetrakisphosphate -> Phosphate + H+ + Ins(1,4,5)P3  (cytosol)
   Genes: GJPNBCKF_00422 or GJPNBCKF_03604
   KEGG R03434; MetaNetX MNXR108167

4. myo-inositol-hexakisphosphate 5-phosphohydrolase, EC 3.1.3.62
   H2O + Phytate -> Phosphate + H+ + myo-Inositol 1,2,3,4,6-pentakisphosphate  (cytosol)
   Genes: GJPNBCKF_00422 or GJPNBCKF_03604
   KEGG R07583; MetaNetX MNXR111204

5. myo-inositol-hexakisphosphate 5-phosphohydrolase, EC 3.1.3.62
   H2O + Phytate -> Phosphate + H+ + myo-Inositol pentakisphosphate  (cytosol)
   Genes: GJPNBCKF_00422 or GJPNBCKF_03604
   KEGG R07584; MetaNetX MNXR111205

6. RXN-10942, EC 3.1.3.62
   H2O + Phytate -> Phosphate + 6 H+ + (1R,2R,3S,4R,5S,6S)-6-hydroxycyclohexane-1,2,3,4,5-pentayl pentakis(phosphate)  (cytosol)
   Genes: GJPNBCKF_00422 or GJPNBCKF_03604

7. MIPP, EC 3.1.3.62
   H2O + Phytate -> Phosphate + 6 H+ + D-myo-inositol-pentakisphosphates  (cytosol)
   Genes: GJPNBCKF_00422 or GJPNBCKF_03604

Genes: GJPNBCKF_00422, GJPNBCKF_03604, GJPNBCKF_00222, GJPNBCKF_00573, GJPNBCKF_02927, GJPNBCKF_02992, GJPNBCKF_03859

Subsystem: phytate degradation II